One subsystem of SGB_021 (petemeng/metagenomics-best-practices), a genome-scale metabolic model of an organism or community that the file does not name: 21 reactions and 11 genes.

reaction | equation | compartment | EC | gene rule | PMID
(S)-malate:NAD+ oxidoreductase | NAD + L-Malate ⇌ H+ + NADH + Oxaloacetate | cytosol | 1.1.1.37 | SGB_021__k141_53921_3 | -
(S)-malate hydro-lyase (fumarate-forming) | L-Malate ⇌ H2O + Fumarate | cytosol | 4.2.1.2 | SGB_021__k141_57698_2 | -
fumarate reductase | Fumarate + Menaquinol 8 → Succinate + Menaquinone 8 | cytosol | 1.3.5.1 | SGB_021__k141_20108_21 or SGB_021__k141_33368_2 | -
Succinate:CoA ligase (ADP-forming) | ATP + CoA + Succinate ⇌ Phosphate + ADP + Succinyl-CoA | cytosol | 6.2.1.5 | SGB_021__k141_54714_26 and SGB_021__k141_54714_27 | -
2-oxoglutarate synthase | H+ + CO2 + Succinyl-CoA + 2 Reducedferredoxin ⇌ 2-Oxoglutarate + CoA + 2 Oxidizedferredoxin | cytosol | 1.2.7.3 | SGB_021__k141_51095_12 and SGB_021__k141_51095_13 | -
rxn11735 | ATP + 2-Oxoglutarate + H2CO3 → Phosphate + H+ + ADP + Oxalosuccinate | cytosol | 6.4.1.7 | SGB_021__k141_20108_39 or SGB_021__k141_6207_6 | -
fumarate reductase complex (i.e. FRD, involved in anaerobic respiration, repressed in aerobic respiration) | Succinate + Ubiquinone-8 → Fumarate + Ubiquinol-8 | cytosol | 1.3.5.1 | SGB_021__k141_20108_21 or SGB_021__k141_33368_2 | -
fumarate reductase | Fumarate + 2-Demethylmenaquinol 8 → Succinate + 2-Demethylmenaquinone 8 | cytosol | 1.3.5.1 | SGB_021__k141_20108_21 or SGB_021__k141_33368_2 | -
Succinic dehydrogenase | Succinate + Ubiquinone-6 → Fumarate + Ubiquinol-6 | cytosol | 1.3.5.1 | SGB_021__k141_20108_21 or SGB_021__k141_33368_2 | -
fumarate reductase | Fumarate + Menaquinol6 → Succinate + Menaquinone6 | cytosol | 1.3.5.1 | SGB_021__k141_20108_21 or SGB_021__k141_33368_2 | -
succinate dehydrogenase (menaquinol 7:0 proton) | Fumarate [cytosol] + mql7 [extracellular space] ⇌ Succinate [cytosol] + Menaquinone 7 [extracellular space] | several | 1.3.5.1 | SGB_021__k141_20108_21 or SGB_021__k141_33368_2 | -
succinate dehydrogenase (methylmenaquinol 7: 0proton) | Fumarate [cytosol] + methymenaquinol 7 [extracellular space] → Succinate [cytosol] + methylmenaquinone 7 [extracellular space] | several | 1.3.5.1 | SGB_021__k141_20108_21 or SGB_021__k141_33368_2 | -
citrate hydroxymutase | Citrate ⇌ Isocitrate | cytosol | 4.2.1.3 | SGB_021__k141_41845_8 | -
isocitrate hydro-lyase (cis-aconitate-forming) | Isocitrate ⇌ H2O + cis-Aconitate | cytosol | 4.2.1.3 | SGB_021__k141_41845_8 | -
citrate hydro-lyase (cis-aconitate-forming) | Citrate ⇌ H2O + cis-Aconitate | cytosol | 4.2.1.3 | SGB_021__k141_41845_8 | -
isocitrate hydro-lyase (cis-aconitate-forming) | D-threo-Isocitric acid ⇌ H2O + cis-Aconitate | cytosol | 4.2.1.3 | SGB_021__k141_41845_8 | -
isocitrate hydro-lyase (cis-aconitate-forming) | D-erythro-Isocitric acid ⇌ H2O + cis-Aconitate | cytosol | 4.2.1.3 | SGB_021__k141_41845_8 | -
Itaconate:CoA ligase (ADP-forming) | H+ + ATP + CoA + Itaconate ⇌ Phosphate + ADP + Itaconyl-CoA | cytosol | 6.2.1.5 | SGB_021__k141_54714_26 and SGB_021__k141_54714_27 | -
3-(3,5-Diiodo-4-hydroxyphenyl)lactate:NAD+ oxidoreductase | NAD + 3-(3,5-Diiodo-4-hydroxyphenyl)lactate ⇌ H+ + NADH + 3,5-Diiodo-4-hydroxyphenylpyruvate | cytosol | 1.1.1.37 | SGB_021__k141_53921_3 | -
citrate hydroxymutase | Citrate ⇌ D-threo-Isocitric acid | cytosol | 4.2.1.3 | SGB_021__k141_41845_8 | -
citrate hydroxymutase | Citrate ⇌ D-erythro-Isocitric acid | cytosol | 4.2.1.3 | SGB_021__k141_41845_8 | -

Subsystem: reductive TCA cycle II